Pathway: Galactose metabolism - Aeromonas sp. CU5
KEGG pathway aem00052
Organism: Aeromonas sp. CU5 (Prokaryotes > Bacteria > other Gammaproteobacteria > Aeromonas)
Projected from a reference pathway through KEGG orthologs, so not all of it need apply to this organism.
Class: Metabolism > Carbohydrate metabolism

[Galactose degradation, Leloir pathway, galactose => alpha-D-glucose-1P (module M00632, complete in this genome)]
Step 1: D-Galactose <=> alpha-D-Galactose (R10619, EC 5.1.3.3). Catalysed by aldose 1-epimerase: galM (CK911_17865).
Step 2: alpha-D-Galactose => alpha-D-Galactose 1-phosphate. ATP + alpha-D-Galactose <=> ADP + alpha-D-Galactose 1-phosphate (R01092, EC 2.7.1.6). Catalysed by galactokinase: CK911_17870.
Step 3: alpha-D-Galactose 1-phosphate + UDP-glucose <=> UDP-alpha-D-galactose + D-Glucose 1-phosphate. UDP-glucose + alpha-D-Galactose 1-phosphate <=> D-Glucose 1-phosphate + UDP-alpha-D-galactose (R00955, EC 2.7.7.12). Catalysed by UDPglucose--hexose-1-phosphate uridylyltransferase: CK911_17875.
Step 4: UDP-alpha-D-galactose <=> UDP-glucose. UDP-glucose <=> UDP-alpha-D-galactose (R00291, EC 5.1.3.2). Catalysed by UDP-glucose 4-epimerase: galE (CK911_13180), galE (CK911_17880).

[Further reactions]
* D-Tagatose 6-phosphate <=> D-Tagatose 1,6-bisphosphate. D-Tagatose 6-phosphate + ATP <=> D-Tagatose 1,6-bisphosphate + ADP (R03236, EC 2.7.1.11). Catalysed by 6-phosphofructokinase 1: pfkA (CK911_06405).
* D-Tagatose 6-phosphate <=> D-Tagatose 1,6-bisphosphate. CTP + D-Tagatose 6-phosphate <=> CDP + D-Tagatose 1,6-bisphosphate (R03237, EC 2.7.1.11). Catalysed by 6-phosphofructokinase 1: pfkA.
* D-Tagatose 6-phosphate <=> D-Tagatose 1,6-bisphosphate. UTP + D-Tagatose 6-phosphate <=> UDP + D-Tagatose 1,6-bisphosphate (R03238, EC 2.7.1.11). Catalysed by 6-phosphofructokinase 1: pfkA.
* D-Tagatose 6-phosphate <=> D-Tagatose 1,6-bisphosphate. ITP + D-Tagatose 6-phosphate <=> IDP + D-Tagatose 1,6-bisphosphate (R03239, EC 2.7.1.11). Catalysed by 6-phosphofructokinase 1: pfkA.
* Lactose => alpha-D-Glucose + D-Galactose. Lactose + H2O <=> alpha-D-Glucose + D-Galactose (R01678, EC 3.2.1.23). Catalysed by beta-galactosidase: lacZ (CK911_17890); evolved beta-galactosidase subunit alpha: CK911_16450; evolved beta-galactosidase subunit beta: CK911_16445.
* alpha-D-Glucose <=> alpha-D-Glucose 6-phosphate. ATP + alpha-D-Glucose <=> ADP + alpha-D-Glucose 6-phosphate (R01786, EC 2.7.1.2). Catalysed by glucokinase: CK911_10815.
* Galactan => D-Galactose. Galactan + H2O <=> D-Galactose + Galactan (R01105, EC 3.2.1.23). Catalysed by beta-galactosidase: lacZ.
* alpha-D-Galactosyl-(1->3)-1D-myo-inositol <=> D-Galactose + myo-Inositol. alpha-D-Galactosyl-(1->3)-1D-myo-inositol + H2O <=> myo-Inositol + D-Galactose (R01194, EC 3.2.1.22). Catalysed by alpha-galactosidase: CK911_07445.
* Raffinose => Sucrose. Raffinose + H2O <=> D-Galactose + Sucrose (R01103, EC 3.2.1.22). Catalysed by alpha-galactosidase: CK911_07445.
* Sucrose => D-Glucose + D-Fructose. Sucrose + H2O <=> D-Fructose + D-Glucose (R00801, EC 3.2.1.20, 3.2.1.26). Catalysed by alpha-glucosidase: CK911_17930; beta-fructofuranosidase: CK911_10310.
* Raffinose => Melibiose. Raffinose + H2O <=> Melibiose + D-Fructose (R02410, EC 3.2.1.26). Catalysed by beta-fructofuranosidase: CK911_10310.
* Melibiose => D-Galactose + D-Glucose. Melibiose + H2O <=> D-Galactose + D-Glucose (R01101, EC 3.2.1.22). Catalysed by alpha-galactosidase: CK911_07445.
* Stachyose => D-Galactose + Raffinose. Stachyose + H2O <=> Raffinose + D-Galactose (R03634, EC 3.2.1.22). Catalysed by alpha-galactosidase: CK911_07445.
* Stachyose => D-Gal alpha 1->6D-Gal alpha 1->6D-Glucose. Stachyose + H2O <=> D-Gal alpha 1->6D-Gal alpha 1->6D-Glucose + D-Fructose (R03635, EC 3.2.1.26). Catalysed by beta-fructofuranosidase: CK911_10310.
* D-Gal alpha 1->6D-Gal alpha 1->6D-Glucose => Melibiose + D-Galactose. D-Gal alpha 1->6D-Gal alpha 1->6D-Glucose + H2O <=> D-Galactose + Melibiose (R05549, EC 3.2.1.22). Catalysed by alpha-galactosidase: CK911_07445.
* D-Glucose 1-phosphate <=> UDP-glucose. UTP + D-Glucose 1-phosphate <=> Diphosphate + UDP-glucose (R00289, EC 2.7.7.9). Catalysed by UTP--glucose-1-phosphate uridylyltransferase: galU (CK911_20590).
* D-Glucose 1-phosphate <=> alpha-D-Glucose 6-phosphate (R00959, EC 5.4.2.2). Catalysed by phosphoglucomutase: CK911_09895.
* 3-beta-D-Galactosyl-sn-glycerol <=> Glycerol + D-Galactose. 3-beta-D-Galactosyl-sn-glycerol + H2O <=> D-Galactose + Glycerol (R01104, EC 3.2.1.22). Catalysed by alpha-galactosidase: CK911_07445.
* Epimelibiose <=> D-Mannose + D-Galactose. Epimelibiose + H2O <=> D-Mannose + D-Galactose (R01329, EC 3.2.1.22). Catalysed by alpha-galactosidase: CK911_07445.
* Melibiitol <=> D-Sorbitol + D-Galactose. Melibiitol + H2O <=> D-Sorbitol + D-Galactose (R02926, EC 3.2.1.22). Catalysed by alpha-galactosidase: CK911_07445.

[Compounds on the reference map, across all species]
UDP-glucose; D-Glucose; UDP-alpha-D-galactose; D-Fructose 6-phosphate; Sucrose; D-Fructose; D-Glucose 1-phosphate; Glycerone phosphate; Glycerol; D-Glyceraldehyde 3-phosphate; D-Galactose; myo-Inositol; D-Mannose; Lactose; alpha-D-Glucose; alpha-D-Galactose 1-phosphate; Raffinose; D-Glyceraldehyde; alpha-D-Glucose 6-phosphate; D-Sorbitol; D-Tagatose; D-Galactonate; alpha-D-Galactose; D-Tagatose 6-phosphate; D-Galactose 6-phosphate; N-Acetyl-D-galactosamine; 2-Dehydro-3-deoxy-D-galactonate; alpha-D-Galactosyl-(1->3)-1D-myo-inositol; 2-Dehydro-3-deoxy-6-phospho-D-galactonate; Stachyose; Galactitol; D-Galactosamine; D-Galactono-1,5-lactone; D-Galactono-1,4-lactone; UDP-alpha-D-galactofuranose; D-Tagatose 1,6-bisphosphate; Lactose 6'-phosphate; Melibiitol; Epimelibiose; 3-beta-D-Galactosyl-sn-glycerol; Melibiose; D-Gal alpha 1->6D-Gal alpha 1->6D-Glucose; Galactan; Galactitol 1-phosphate; N-Acetyl-D-galactosamine 6-phosphate; D-Galactosamine 6-phosphate

[Modules complete in this genome]
* Galactose degradation, Leloir pathway, galactose => alpha-D-glucose-1P (M00632)
* UDP-Gal biosynthesis, Gal => UDP-Gal (M00554)

[Related pathways]
* Glycolysis / Gluconeogenesis; Pentose phosphate pathway; Pentose and glucuronate interconversions; Fructose and mannose metabolism; Amino sugar and nucleotide sugar metabolism
